KBase model GCF_000224005.2: D-Glutamine and D-glutamate metabolism
Organism: Marichromatium purpuratum 984
3 reactions and 3 genes.
The model file names no subsystems; reactions are grouped by the subsystem or pathway that their identifiers have in BiGG, VMH, KEGG or MetaCyc, so a group may be only a fragment of its pathway.

1. UDP-N-acetylmuramate:L-alanine ligase (ADP-forming) (rxn02286_c0), EC 6.3.2.8
   ATP + L-Alanine + UDP-MurNAc => ADP + Phosphate + H+ + UDP-N-acetylmuramoyl-L-alanine  (cytosol)
   Genes: MARPU_RS13965

2. UDP-N-acetylmuramoyl-L-alanine:D-glutamate ligase(ADP-forming) (rxn02008_c0), EC 6.3.2.9
   ATP + D-Glutamate + UDP-N-acetylmuramoyl-L-alanine => ADP + Phosphate + H+ + UDP-N-acetylmuramoyl-L-alanyl-D-glutamate  (cytosol)
   Genes: MARPU_RS13980

3. glutamate racemase (rxn00193_c0), EC 5.1.1.3
   L-Glutamate <=> D-Glutamate  (cytosol)
   Genes: MARPU_RS02550

Genes: MARPU_RS13965, MARPU_RS13980, MARPU_RS02550